AGORA2 Lactobacillus crispatus JV V01: genome-scale metabolic model of Lactobacillus crispatus JV V01 (version 2.01)
AGORA2 reconstructs the metabolism of human-associated microbes: drafts from KBase/ModelSEED refined with the DEMETER pipeline (Heinken et al. 2023, PMID 36658342).

The model has 1100 reactions, 1141 metabolites and 806 genes. Metabolites by compartment: cytoplasm 1014, extracellular 127.
Reactions are grouped by the subsystem they have in other AGORA2 strains.

Subsystems (reactions, genes):
- Exchange/demand reaction: 140, 123
- Transport, extracellular: 130, 129
- Glycerophospholipid metabolism: 111, 44
- Cell wall biosynthesis: 68, 31
- Nucleotide interconversion: 60, 54
- Fatty acid synthesis: 50, 2
- Glycolysis/gluconeogenesis: 28, 47
- Xenobiotics metabolism: 23, 18
- Fructose and mannose metabolism: 19, 28
- Starch and sucrose metabolism: 19, 18
- Folate metabolism: 18, 17
- Peptide metabolism: 18, 2
- Flavonoid, isoflavonoid, and polyphenol metabolism: 17, 20
- Pentose phosphate pathway: 17, 31
- Aminosugar metabolism: 15, 21
- Ubiquinone and other terpenoid-quinone biosynthesis: 15, 4
- Vitamin B2 metabolism: 13, 17
- Pyruvate metabolism: 12, 25
- Arginine and proline metabolism: 11, 11
- Methionine and cysteine metabolism: 11, 21
- Pentose and glucuronate interconversions: 11, 20
- Miscellaneous: 11, 14
- Pyrimidine synthesis: 11, 18
- Respiration: 11, 16
- Fatty acid oxidation: 10, 6
- Glycine, serine, alanine, and threonine metabolism: 10, 10
- Vitamin B12 metabolism: 9, 3
- NAD metabolism: 9, 9
- Propanoate metabolism: 8, 21
- CoA synthesis: 8, 9
- Alanine and aspartate metabolism: 8, 9
- Terpenoid backbone biosynthesis: 8, 7
- Galactose metabolism: 8, 17
- Thiamine metabolism: 8, 13
- Lysine metabolism: 7, 10
- Vitamin B6 metabolism: 7, 9
- Bile acid metabolism: 7, 3
- Tryptophan metabolism: 6, 6
- Sphingolipid metabolism: 6, 7
- Citric acid cycle: 6, 10
- Plant polysaccharide degradation: 6, 9
- Squalene and cholesterol synthesis: 6, 13
- Glyoxylate and dicarboxylate metabolism: 6, 7
- Tyrosine metabolism: 5, 10
- Purine catabolism: 5, 11
- N-glycan degradation: 5, 6
- Biotin metabolism: 5, 2
- Pyrimidine catabolism: 5, 5
- O-glycan degradation: 5, 2
- Valine, leucine, and isoleucine metabolism: 5, 2
- Beta-alanine metabolism: 4, 9
- Nucleotide salvage pathway: 4, 9
- Purine synthesis: 4, 4
- Drug metabolism: 4, 2
- Urea cycle: 4, 8
- Cholesterol metabolism: 4, 3
- Vitamin A metabolism: 4, 5
- Sulfur metabolism: 4, 8
- Methane metabolism: 3, 2
- Nucleotide sugar metabolism: 3, 6
- Glutamate metabolism: 3, 4
- Phenylalanine metabolism: 3, 4
- Others: 3, 7
- Benzoate degradation: 2, 4
- Glutathione metabolism: 2, 3
- Ascorbate and aldarate metabolism: 2, 2
- Atrazine degradation: 2, 4
- Lipopolysaccharide biosynthesis: 2, 4
- Geraniol degradation: 2, 4
- Histidine metabolism: 2, 3
- Bile acid synthesis: 2, 3
- Histone phosphorylation: 2, 8
- Limonene and pinene degradation: 2, 2
- Unassigned: 2, 4
- Aminobenzoate degradation: 1, 3
- Heparan sulfate degradation: 1, 2
- tRNA Charging: 1, 1
- Glycosphingolipid metabolism: 1, 4
- Biosynthesis of siderophore group nonribosomal peptides: 1, 1
- C5-branched dibasic acid metabolism: 1, 2
- Primary amine metabolism: 1, 1
- Cyanoamino acid metabolism: 1, 2
- Oxidative phosphorylation: 1, 2
- Selenoamino acid metabolism: 1, 1
- Butanoate metabolism: 1, 1
- ROS detoxification: 1, 1
- CoA catabolism: 1, 2
- Reactions with no subsystem: 1, 0